One subsystem of AGORA2 Turicibacter sp H121, a genome-scale metabolic model of Turicibacter sp H121, version 2.01: 8 reactions and 12 genes.

1. 1,4-beta-D-Glucan glucohydrolase, EC 3.2.1.21
   cellobiose + H2O => 2 D-glucose  (cytosol)
   Genes: AT726_RS07115 or AT726_RS08630

2. beta-glucosidase (methyl-alpha-D-glucoside), EC 3.2.1.21
   H2O + alpha-Methyl-D-glucoside <=> D-glucose + methanol  (cytosol)
   Genes: AT726_RS08630 or AT726_RS07115

3. beta-glucosidase, EC 3.2.1.21
   H2O + beta-Methylglucoside <=> D-glucose + methanol  (cytosol)
   Genes: AT726_RS07115 or AT726_RS08630

4. beta-fructofuranosidase, EC 3.2.1.26
   H2O + Sucrose 6-phosphate => D-Fructose + D-Glucose 6-phosphate  (cytosol)
   Genes: AT726_RS02020 or AT726_RS09470 or AT726_RS11470

5. glycogen synthase (ADPGlc), EC 2.4.1.21
   ADP alpha-D-glucoside(2-) => ADP + Glycogen + H+  (cytosol)
   Genes: AT726_RS09555 or AT726_RS09185 or AT726_RS09010

6. glycogen phosphorylase
   Glycogen + phosphate => D-Glucose 1-phosphate  (cytosol)
   Genes: AT726_RS09190

7. maltose trehalose isomerase, EC 5.4.99.16
   Trehalose <=> Maltose  (cytosol)
   Genes: AT726_RS11750

8. Alpha-Glucosidase, EC 3.2.1.20
   H2O + Maltose => 2 D-glucose  (cytosol)
   Genes: AT726_RS11705 or AT726_RS08120

Genes: AT726_RS07115, AT726_RS08630, AT726_RS02020, AT726_RS09470, AT726_RS11470, AT726_RS09190, AT726_RS09555, AT726_RS09185, AT726_RS09010, AT726_RS11705, AT726_RS08120, AT726_RS11750

Subsystem: Starch and sucrose metabolism